Others in Escherichia coli
Subsystem of Escherichia_coli_str_K_12_substr_MG1655.mat&Lactobacillus_plantarum_JDM1.mat (Aruldoss-Immanuel/Community_model), a genome-scale metabolic model of Escherichia coli. It holds 6 reactions and 5 genes.

reaction | equation | compartment | EC | gene rule | PMID
Carnityl-CoA dehydratse | L-Carnitinyl-CoA <=> crotonobetainyl-CoA + H2O | c org1 | - | 511145.12.peg.35_org1 | -
2,3-dihydroxybenzoate adenylate synthase | 2,3-Dihydroxybenzoate + ATP + H+ => (2,3-Dihydroxybenzoyl)adenylate + Diphosphate | c org1 | - | 511145.12.peg.622_org1 | -
NADPH protein-disulfide oxidoreductase | NADP+ + Protein dithiol <=> H+ + NADPH + Protein disulfide | c org1 | - | 511145.12.peg.4267_org1 | -
RE3351C | 5-Hydroxyisourate + H2O <=> (R)-Allantoin + CO2 | c org1 | - | - | -
Peptide-methionine thioredoxin-disulfide S-oxidoreductase | H2O + Peptide-L-methionine + Oxidized thioredoxin <=> Peptide-L-methionine (R)-S-oxide + Reduced thioredoxin | c org1 | - | 511145.12.peg.1851_org1 | -
Peptide-methionine thioredoxin-disulfide S-oxidoreductase | H2O + Peptide-L-methionine + Oxidized thioredoxin <=> Peptide-L-methionine (R)-S-oxide + Reduced thioredoxin | c org2 | - | 644042.15.peg.1587_org2 | -

Genes: 511145.12.peg.35_org1, 511145.12.peg.622_org1, 511145.12.peg.4267_org1, 511145.12.peg.1851_org1, 644042.15.peg.1587_org2